Phospholipid Biosynthesis CL(14:0/12:0/14:0/12:0) (SMP0570983)

Organism: Bacteroides pyogenes DSM 20611 = JCM 6294
Category: Metabolite Pathway / Metabolic
Propagated by homology from SMP0001809

Description
Phospholipids are membrane components in E. coli. The major phospholipids of E. coli are phosphatidylethanolamine, phosphatidylglycerol, and cardiolipin. All phospholipids contain sn-glycerol-3-phosphate esterified with fatty acids at the sn-1 and sn-2 positions. The reaction starts from a glycerone phosphate (dihydroxyacetone phosphate) produced in glycolysis. The glycerone phosphate is transformed into an sn-glycerol 3-phosphate (glycerol 3 phosphate) by NADPH-driven glycerol-3-phosphate dehydrogenase. sn-Glycerol 3-phosphate is transformed to a 1-acyl-sn-glycerol 3-phosphate (lysophosphatidic acid). This can be achieved by an sn-glycerol-3-phosphate acyltransferase that interacts either with a long-chain acyl-CoA or with an acyl-[acp]. The 1-acyl-sn-glycerol 3-phosphate is transformed into a 1,2-diacyl-sn-glycerol 3-phosphate (phosphatidic acid) through a 1-acylglycerol-3-phosphate O-acyltransferase. This compound is then converted into a CPD-diacylglycerol through a CTP phosphatidate cytididyltransferase. CPD-diacylglycerol can be transformed either into an L-1-phosphatidylserine or an L-1-phosphatidylglycerol-phosphate through a phosphatidylserine synthase or a phosphatidylglycerophosphate synthase, respectively. The L-1-phosphatidylserine transforms into L-1-phosphatidylethanolamine through a phosphatidylserine decarboxylase. On the other hand, L-1-phosphatidylglycerol-phosphate gets transformed into an L-1-phosphatidyl-glycerol through a phosphatidylglycerophosphatase. These 2 products combine to produce a cardiolipin and an ethanolamine. The L-1 phosphatidyl-glycerol can also interact with cardiolipin synthase resulting in a glycerol and a cardiolipin.

Proteins
Glycerol-3-phosphate dehydrogenase; 1-acyl-sn-glycerol-3-phosphate acyltransferase; Phosphatidate cytidylyltransferase; Cardiolipin synthase; Uncharacterized protein; Phosphatidylglycerophosphatase A; Pyruvate dehydrogenase

Genes in the diagram
JCM6294_1652, JCM6294_1973, JCM6294_201, JCM6294_2062, JCM6294_2426, JCM6294_1084, JCM6294_2904, JCM6294_2632, JCM6294_665, JCM6294_3600

Metabolites
acyl-[acp] ; a holo-[acyl-carrier protein]; Carbon dioxide; CDP-DG(14:0/12:0); CL(14:0/12:0/14:0/12:0); Coenzyme A; Cytidine monophosphate; Cytidine triphosphate; Dihydroxyacetone phosphate; Ethanolamine; Glycerol; Glycerol 3-phosphate; Hydrogen Ion; L-Serine; Lauroyl-CoA; LysoPA(14:0/0:0); NADP; NADPH; PA(14:0/12:0); PE(14:0/12:0); PG(14:0/12:0); PGP(14:0/12:0); Phosphate; Protein; PS(14:0/12:0); Pyrophosphate; Tetradecanoyl-CoA ; Water

Reactions among these elements
1. 2 PG(14:0/12:0) => Glycerol + CL(14:0/12:0/14:0/12:0); catalysed by cardiolipin synthase